One subsystem of AGORA2 Acinetobacter baumannii MDR TJ, a genome-scale metabolic model of Acinetobacter baumannii MDR TJ, version 2.01: 5 reactions and 4 genes.

reaction | equation | compartment | EC | gene rule | PMID
Propanoate:CoA ligase (AMP-forming) irreversible | ATP + H+ + Propionate → Propinol adenylate + Diphosphate | cytosol | - | ABTJ_RS00870 | -
Propinol Adenylate:Coa Ligase (AMP-Forming) Ec:6.2.1.17 Ec:6.2.1.1 | Propinol adenylate + CoA ⇌ AMP + H+ + Propanoyl-CoA | cytosol | 6.2.1.17 | ABTJ_RS00870 | -
ATP:(R)-Glycerate 3-Phosphotransferase Ec:2.7.1.31 | ATP + D-glycerate → 3-Phospho-D-glycerate + ADP + H+ | cytosol | 2.7.1.31 | ABTJ_RS04090 | -
Isocitrate:NADP+ Oxidoreductase (Decarboxylating) Ec:1.1.1.42 | Isocitrate + NADP+ ⇌ oxalatosuccinate(3-) + H+ + NADPH | cytosol | 1.1.1.42 | ABTJ_RS05055 or ABTJ_RS05065 | -
Oxalosuccinate:NADP+ Oxidoreductase (Decarboxylating) Ec:1.1.1.42 | oxalatosuccinate(3-) + H+ → 2-Oxoglutarate + CO2 | cytosol | 1.1.1.42 | ABTJ_RS05065 or ABTJ_RS05055 | -

Subsystem: Unassigned